AGORA2 Escherichia coli KTE22: Squalene and cholesterol synthesis
Organism: Escherichia coli KTE22
4 reactions and 7 genes.

reaction | equation | compartment | EC | gene rule | PMID
Diphosphomevalonate Decarboxylase, Cytosol | (R)-5-Diphosphomevalonate + ATP -> ADP + CO2 + Isopentenyl diphosphate + phosphate | cytosol | - | WP_000137653.1 | -
Isopentenyl-Diphosphate D-Isomerase | Isopentenyl diphosphate <-> Dimethylallyl diphosphate | cytosol | 5.3.3.2 | WEA_RS10335 or WP_001192798.1 | -
(2E,6E)-farnesyl-diphosphate diphosphate-lyase(alpha-farnesene-forming) | Farnesyl diphosphate <-> alpha-Farnesene + Diphosphate | cytosol | - | WP_001331783.1 or WEA_RS13360 | -
Mevalonate Kinase (ATP) Cytosol | ATP + (R)-mevalonate -> (R)-5-phosphonatomevalonate(3-) + ADP + H+ | cytosol | - | WP_001219315.1 or WP_000559088.1 | -

Genes: WP_000137653.1, WP_001331783.1, WEA_RS13360, WEA_RS10335, WP_001192798.1, WP_001219315.1, WP_000559088.1